SRR9274708.asm1 (Gibbons-Lab/2021_microbiome_course_data): Central Metabolism
Organism: an organism or community that the file does not name
4 reactions and 3 genes.
The model file names no subsystems; reactions are grouped by the subsystem or pathway that their identifiers have in BiGG, VMH, KEGG or MetaCyc, so a group may be only a fragment of its pathway.

1. 1,3-propanediol dehydrogenase, EC 1.1.1.202
   3-Hydroxypropanal + H+ + Nicotinamide adenine dinucleotide - reduced <-> 1,3-Propanediol + Nicotinamide adenine dinucleotide  (cytosol)
   Genes: k141_41_50

2. Fumarate reductase / succinate dehydrogenase (irreversible) (periplasmic, membrane potential dissipating)
   2 H+ [periplasm] + Menaquinone 8 [cytosol] + Succinate [cytosol] -> Fumarate [cytosol] + 2 H+ [cytosol] + Menaquinol 8 [cytosol]
   Genes: k141_64_26

3. Isobutyryl-CoA mutase, EC 5.4.99.13
   Butanoyl-CoA <-> Isobutyryl-CoA  (cytosol)

4. Pyruvate,phosphate dikinase., EC 2.7.9.1
   ATP + Phosphate + Pyruvate -> AMP + H+ + Phosphoenolpyruvate + Diphosphate  (cytosol)
   Genes: k141_33_11